A KEGG organism pathway
Organism: Actinobacillus genomosp. 2 (Prokaryotes > Bacteria > other Gammaproteobacteria > Actinobacillus)
The steps and any description are KEGG's general ones. This genome's genes are matched to them by orthology.

Reactions
* Adenylyl-[sulfur-carrier protein] => Thiocarboxy-[sulfur-carrier protein]. [Enzyme]-S-sulfanylcysteine + Adenylyl-[sulfur-carrier protein] + Reduced acceptor <=> AMP + Thiocarboxy-[sulfur-carrier protein] + [Enzyme]-cysteine + Acceptor (R07461, EC 2.8.1.4). Catalysed by tRNA uracil 4-sulfurtransferase: thiI (NYR60_01485).
* Thiamin monophosphate => Thiamin diphosphate. ATP + Thiamin monophosphate <=> ADP + Thiamin diphosphate (R00617, EC 2.7.4.16). Catalysed by thiamine-monophosphate kinase: thiL (NYR60_01035).
* Thiamin monophosphate => Thiamine. Thiamin monophosphate + H2O <=> Thiamine + Orthophosphate (R02135, EC 3.1.3.100). Catalysed by ribosome biogenesis GTPase / thiamine phosphate phosphatase: rsgA (NYR60_04880).
* Thiamin diphosphate => Thiamin monophosphate. Thiamin diphosphate + H2O <=> Thiamin monophosphate + Orthophosphate (R00615, EC 3.6.1.-). Catalysed by ribosome biogenesis GTPase / thiamine phosphate phosphatase: rsgA.
* Thiamin diphosphate => Thiamin triphosphate. Thiamin diphosphate + ADP <=> Thiamin triphosphate + AMP (R11319, EC 2.7.4.3). Catalysed by adenylate kinase: adk (NYR60_00200).
* D-Glyceraldehyde 3-phosphate + Pyruvate => 1-Deoxy-D-xylulose 5-phosphate. Pyruvate + D-Glyceraldehyde 3-phosphate <=> 1-Deoxy-D-xylulose 5-phosphate + CO2 (R05636, EC 2.2.1.7). Catalysed by 1-deoxy-D-xylulose-5-phosphate synthase: dxs (NYR60_01060).
* [Enzyme]-cysteine + L-Cysteine => [Enzyme]-S-sulfanylcysteine. [Enzyme]-cysteine + L-Cysteine <=> [Enzyme]-S-sulfanylcysteine + L-Alanine (R07460, EC 2.8.1.7). Catalysed by cysteine desulfurase: NYR60_02065.

The pathway described above: Thiamine metabolism - Actinobacillus genomosp. 2
KEGG pathway agk00730
Class: Metabolism > Metabolism of cofactors and vitamins
